Purine metabolism in Cellulomonas fimi ATCC 484
Subsystem of KBase model GCF_000212695.1, a genome-scale metabolic model of Cellulomonas fimi ATCC 484. It holds 51 reactions and 43 genes.
The model file names no subsystems; reactions are grouped by the subsystem or pathway that their identifiers have in BiGG, VMH, KEGG or MetaCyc, so a group may be only a fragment of its pathway.

reaction | equation | compartment | EC | gene rule | PMID
ATP:AMP phosphotransferase | ATP + AMP + H+ <=> 2 ADP | cytosol | 2.7.4.3 | CELF_RS05150 | -
1-(5-Phospho-D-ribosyl)-5-amino-4-imidazolecarboxylate carboxy-lyase | H+ + 5'-Phosphoribosyl-4-carboxy-5-aminoimidazole => CO2 + AIR | cytosol | 4.1.1.21 | (CELF_RS12740 and CELF_RS12735) or CELF_RS12740 or CELF_RS12735 | -
2-(Formamido)-N1-(5-phosphoribosyl)acetamidine cyclo-ligase (ADP-forming) | ATP + 5'-Phosphoribosylformylglycinamidine <=> ADP + Phosphate + H+ + AIR | cytosol | 6.3.3.1 | CELF_RS16055 | -
2'-Deoxyguanosine 5'-monophosphate phosphohydrolase | H2O + dGMP => Phosphate + Deoxyguanosine | cytosol | 3.1.3.5 | CELF_RS08315 | -
dGTP triphosphohydrolase | H2O + dGTP <=> Deoxyguanosine + Triphosphate | cytosol | 3.1.5.1 | CELF_RS11655 | -
Deoxyguanosine:orthophosphate ribosyltransferase | Phosphate + Deoxyguanosine <=> Guanine + deoxyribose-1-phosphate | cytosol | 2.4.2.1, 2.4.2.4 | CELF_RS14395 | -
guanosine:phosphate alpha-D-ribosyltransferase | Phosphate + Guanosine <=> Guanine + Ribose 1-phosphate | cytosol | 2.4.2.1, 2.4.2.15 | CELF_RS14395 | -
GMP:diphosphate 5-phospho-alpha-D-ribosyltransferase | PRPP + Guanine => PPi + H+ + GMP | cytosol | 2.4.2.22, 2.4.2.7, 2.4.2.8 | CELF_RS02780 or CELF_RS07385 | -
Guanosine 5'-monophosphate phosphohydrolase | H2O + GMP => Phosphate + Guanosine | cytosol | 3.1.3.5 | CELF_RS08315 | -
ATP:GMP phosphotransferase | ATP + H+ + GMP <=> ADP + GDP | cytosol | 2.7.4.8 | CELF_RS09975 | -
inosine:phosphate alpha-D-ribosyltransferase | Phosphate + Inosine <=> HYXN + Ribose 1-phosphate | cytosol | 2.4.2.1, 2.4.2.15 | CELF_RS14395 | -
IMP:diphosphate phospho-D-ribosyltransferase | PRPP + HYXN => PPi + H+ + IMP | cytosol | 2.4.2.8 | CELF_RS02780 | -
IMP:L-aspartate ligase (GDP-forming) | GTP + L-Aspartate + IMP => Phosphate + GDP + 2 H+ + Adenylosuccinate | cytosol | 6.3.4.4 | CELF_RS16340 | -
N6-(1,2-dicarboxyethyl)AMP AMP-lyase (fumarate-forming) | Adenylosuccinate <=> AMP + Fumarate | cytosol | 4.3.2.2 | CELF_RS01205 | -
1-(5'-Phosphoribosyl)-5-amino-4-(N-succinocarboxamide)-imidazole AMP-lyase | SAICAR <=> H+ + Fumarate + AICAR | cytosol | 4.3.2.2 | CELF_RS01205 | -
10-Formyltetrahydrofolate:5'-phosphoribosyl-5-amino-4-imidazolecarboxamide formyltransferase | 10-Formyltetrahydrofolate + AICAR <=> Tetrahydrofolate + FAICAR | cytosol | 2.1.2.3 | CELF_RS05630 | -
10-Formyltetrahydrofolate:5'-phosphoribosylglycinamide formyltransferase | 10-Formyltetrahydrofolate + GAR <=> H+ + Tetrahydrofolate + N-Formyl-GAR | cytosol | 2.1.2.2 | CELF_RS05625 | -
5'-Phosphoribosylformylglycinamide:L-glutamine amido-ligase (ADP-forming) | H2O + ATP + L-Glutamine + N-Formyl-GAR => ADP + Phosphate + L-Glutamate + H+ + 5'-Phosphoribosylformylglycinamidine | cytosol | 6.3.5.3 | CELF_RS16095 and CELF_RS16250 and CELF_RS16255 | -
IMP 1,2-hydrolase (decyclizing) | H2O + IMP <=> FAICAR | cytosol | 2.1.2.3, 3.5.4.10 | CELF_RS05630 | -
Inosine 5'-monophosphate phosphohydrolase | H2O + IMP => Phosphate + Inosine | cytosol | 3.1.3.5, 3.1.3.99 | CELF_RS08315 | -
IMP:NAD+ oxidoreductase | H2O + NAD + IMP <=> NADH + H+ + XMP | cytosol | 1.1.1.205 | CELF_RS10780 and CELF_RS05405 | -
Xanthosine-5'-phosphate:L-glutamine amido-ligase (AMP-forming) | H2O + ATP + L-Glutamine + XMP => PPi + AMP + L-Glutamate + 3 H+ + GMP | cytosol | 6.3.5.2 | CELF_RS11730 and CELF_RS05520 | -
Xanthosine 5'-phosphate phosphohydrolase | H2O + XMP => Phosphate + Xanthosine | cytosol | 3.1.3.5 | CELF_RS08315 | -
Xanthosine:orthophosphate ribosyltransferase | Phosphate + Xanthosine <=> XAN + Ribose 1-phosphate | cytosol | 2.4.2.-, 2.4.2.1 | CELF_RS14395 | -
XMP:pyrophosphate phosphoribosyltransferase | PRPP + XAN => PPi + H+ + XMP | cytosol | 2.4.2.22, 2.4.2.8 | CELF_RS02780 or CELF_RS07385 | -
Adenosine:phosphate alpha-D-ribosyltransferase | Phosphate + Adenosine <=> Adenine + Ribose 1-phosphate | cytosol | 2.4.2.1 | CELF_RS14395 | -
AMP:diphosphate phospho-D-ribosyltransferase | PRPP + Adenine => PPi + AMP + H+ | cytosol | 2.4.2.7, 2.4.2.8 | CELF_RS10230 | -
Deoxyadenosine:orthophosphate ribosyltransferase | Phosphate + Deoxyadenosine <=> Adenine + deoxyribose-1-phosphate | cytosol | 2.4.2.1 | CELF_RS14395 | -
Deoxyinosine:orthophosphate ribosyltransferase | Phosphate + Deoxyinosine <=> HYXN + deoxyribose-1-phosphate | cytosol | 2.4.2.1, 2.4.2.4 | CELF_RS14395 | -
2'-Deoxyguanosine 5'-triphosphate:oxydized-thioredoxin 2'-oxidoreductase | GTP + trdrd => H2O + dGTP + trdox | cytosol | 1.17.4.2 | CELF_RS17685 and CELF_RS04270 | -
ATP:dGDP phosphotransferase | ATP + dGDP <=> ADP + dGTP | cytosol | 2.7.4.6 | CELF_RS07505 | -
rxn04457 | 5-Hydroxy-2-oxo-4-ureido-2,5-dihydro-1H-imidazole-5-carboxylate => CO2 + (R)-Allantoin | cytosol | - | - | -
5-phosphoribosylamine:diphosphate phospho-alpha-D-ribosyltransferase (glutamate-amidating) | H2O + L-Glutamine + PRPP => PPi + L-Glutamate + H+ + 5-Phosphoribosylamine | cytosol | 2.4.2.14 | CELF_RS16060 | -
5-Phospho-D-ribosylamine:glycine ligase (ADP-forming) | ATP + Glycine + 5-Phosphoribosylamine => ADP + Phosphate + H+ + GAR | cytosol | 6.3.4.13 | CELF_RS16315 | -
ATP:GDP phosphotransferase | ATP + GDP <=> ADP + GTP | cytosol | 2.7.4.6 | CELF_RS07505 | -
Adenosine 5'-monophosphate phosphohydrolase | H2O + AMP => Phosphate + Adenosine | cytosol | 3.1.3.5 | CELF_RS08315 | -
Adenosine aminohydrolase | H2O + H+ + Adenosine => NH3 + Inosine | cytosol | 3.5.4.4 | CELF_RS04925 and CELF_RS14420 | -
ATP:(d)GMP phosphotransferase | ATP + H+ + dGMP <=> ADP + dGDP | cytosol | 2.7.4.12, 2.7.4.8 | CELF_RS09975 | -
1-(5-Phosphoribosyl)-5-amino-4-carboxyimidazole:L-aspartate ligase (ADP-forming) | ATP + L-Aspartate + 5'-Phosphoribosyl-4-carboxy-5-aminoimidazole => ADP + Phosphate + H+ + SAICAR | cytosol | 6.3.2.6 | CELF_RS16310 | -
ATP:IDP phosphotransferase | ATP + IDP <=> ADP + ITP | cytosol | 2.7.4.6 | CELF_RS07505 | -
ADPribose ribophosphohydrolase | H2O + ADPribose => AMP + 2 H+ + ribose-5-phosphate | cytosol | 3.6.1.-, 3.6.1.13, 3.6.1.21 | CELF_RS01585 and CELF_RS06850 and CELF_RS08490 | -
2'-Deoxyadenosine 5'-diphosphate:oxidized-thioredoxin 2'-oxidoreductase | ADP + trdrd => H2O + dADP + trdox | cytosol | 1.17.4.1 | CELF_RS17690 and CELF_RS17695 and CELF_RS17700 and CELF_RS17950 | -
ATP:dAMP phosphotransferase | ATP + H+ + dAMP <=> ADP + dADP | cytosol | 2.7.4.11, 2.7.4.3 | CELF_RS05150 | -
ATP:dADP phosphotransferase | ATP + dADP <=> ADP + dATP | cytosol | 2.7.4.6 | CELF_RS07505 | -
ATP:sulfate adenylyltransferase | ATP + Sulfate <=> PPi + APS | cytosol | 2.7.7.4 | CELF_RS10695 or CELF_RS10700 | -
ATP:GTP 3'-diphosphotransferase | ATP + GTP <=> AMP + 2 H+ + Guanosine 5'-triphosphate,3'-diphosphate | cytosol | 2.7.6.5 | CELF_RS10225 or CELF_RS18980 | -
ATP diphosphate-lyase (cyclizing; 3',5'-cyclic-AMP-forming) | ATP => PPi + H+ + cAMP | cytosol | 4.6.1.1 | (CELF_RS14320 and CELF_RS12040) or (CELF_RS14320 and CELF_RS12040) | -
2'-Deoxyadenosine 5'-monophosphate phosphohydrolase | H2O + dAMP => Phosphate + Deoxyadenosine | cytosol | 3.1.3.5 | CELF_RS08315 | -
Deoxyadenosine aminohydrolase | H2O + H+ + Deoxyadenosine => NH3 + Deoxyinosine | cytosol | 3.5.4.4 | CELF_RS04925 and CELF_RS14420 | -
2'-Deoxyguanosine 5'-diphosphate:oxidized-thioredoxin 2'-oxidoreductase | GDP + trdrd => H2O + dGDP + trdox | cytosol | 1.17.4.1 | CELF_RS17690 and CELF_RS17695 and CELF_RS17700 and CELF_RS17950 | -
2'-Deoxyadenosine 5'-triphosphate:oxydized-thioredoxin 2'-oxidoreductase | ATP + trdrd => H2O + dATP + trdox | cytosol | 1.17.4.2 | CELF_RS17685 and CELF_RS04270 | -

Genes: CELF_RS02780, CELF_RS14395, CELF_RS01205, CELF_RS05150, CELF_RS08315, CELF_RS12740, CELF_RS12735, CELF_RS11730, CELF_RS05520, CELF_RS17685, CELF_RS04270, CELF_RS10230, CELF_RS16060, CELF_RS07505, CELF_RS16340, CELF_RS11655, CELF_RS09975, CELF_RS07385, CELF_RS16310, CELF_RS05630, CELF_RS01585, CELF_RS06850, CELF_RS08490, CELF_RS16315, CELF_RS17690, CELF_RS17695, CELF_RS17700, CELF_RS17950, CELF_RS10695, CELF_RS10700, CELF_RS10225, CELF_RS18980, CELF_RS14320, CELF_RS12040, CELF_RS16055, CELF_RS10780, CELF_RS05405, CELF_RS16095, CELF_RS16250, CELF_RS16255, CELF_RS05625, CELF_RS04925, CELF_RS14420